# Pyruvate metabolism - Sphingopyxis sp. BSN-002
KEGG pathway spbs00620
Organism: Sphingopyxis sp. BSN-002 (Prokaryotes > Bacteria > Alphaproteobacteria > Sphingopyxis)
Genes are placed on KEGG's reference pathway by orthology. The organism may not use every step.
Class: Metabolism > Carbohydrate metabolism

Pyruvate oxidation, pyruvate => acetyl-CoA (module M00307, complete in this genome)
(1) Pyruvate + Thiamin diphosphate => 2-(alpha-Hydroxyethyl)thiamine diphosphate. Pyruvate + Thiamin diphosphate <=> 2-(alpha-Hydroxyethyl)thiamine diphosphate + CO2 (R00014, EC 1.2.4.1). Catalysed by pyruvate dehydrogenase E1 component subunit alpha: pdhA (L7H23_18435); pyruvate dehydrogenase E1 component subunit beta: L7H23_18440.
(2) 2-(alpha-Hydroxyethyl)thiamine diphosphate + Enzyme N6-(lipoyl)lysine <=> [Dihydrolipoyllysine-residue acetyltransferase] S-acetyldihydrolipoyllysine + Thiamin diphosphate (R03270, EC 1.2.4.1). Catalysed by pyruvate dehydrogenase E1 component subunit alpha: pdhA; pyruvate dehydrogenase E1 component subunit beta: L7H23_18440.
(3) [Dihydrolipoyllysine-residue acetyltransferase] S-acetyldihydrolipoyllysine <=> Acetyl-CoA + Enzyme N6-(dihydrolipoyl)lysine. Acetyl-CoA + Enzyme N6-(dihydrolipoyl)lysine <=> CoA + [Dihydrolipoyllysine-residue acetyltransferase] S-acetyldihydrolipoyllysine (R02569, EC 2.3.1.12). Catalysed by pyruvate dehydrogenase E2 component (dihydrolipoyllysine-residue acetyltransferase): L7H23_02320.
Alternative to steps 1-3: Pyruvate => Acetyl-CoA. Pyruvate + CoA + NAD+ <=> Acetyl-CoA + CO2 + NADH + H+ (R00209, EC 1.2.1.104). Catalysed by pyruvate dehydrogenase E1 component subunit alpha: pdhA; pyruvate dehydrogenase E1 component subunit beta: L7H23_18440; dihydrolipoyl dehydrogenase: lpdA (L7H23_02315), lpdA (L7H23_07455); pyruvate dehydrogenase E2 component (dihydrolipoyllysine-residue acetyltransferase): L7H23_02320. Alternatively: 2 Reduced ferredoxin + Acetyl-CoA + CO2 + 2 H+ <=> 2 Oxidized ferredoxin + Pyruvate + CoA (R01196, EC 1.2.7.11). Catalysed by 2-oxoglutarate/2-oxoacid ferredoxin oxidoreductase subunit alpha: L7H23_02200; 2-oxoglutarate/2-oxoacid ferredoxin oxidoreductase subunit beta: L7H23_02195.
(4) Enzyme N6-(dihydrolipoyl)lysine <=> Enzyme N6-(lipoyl)lysine. Enzyme N6-(dihydrolipoyl)lysine + NAD+ <=> Enzyme N6-(lipoyl)lysine + NADH + H+ (R07618, EC 1.8.1.4). Catalysed by dihydrolipoyl dehydrogenase: lpdA.

CAM (Crassulacean acid metabolism), dark (module M00168, complete in this genome)
(1) Phosphoenolpyruvate + CO2 => Oxaloacetate. Orthophosphate + Oxaloacetate <=> H2O + Phosphoenolpyruvate + CO2 (R00345, EC 4.1.1.31). Catalysed by phosphoenolpyruvate carboxylase: ppc (L7H23_11760).
(2) Oxaloacetate <=> (S)-Malate. (S)-Malate + NAD+ <=> Oxaloacetate + NADH + H+ (R00342, EC 1.1.1.37). Catalysed by malate dehydrogenase: mdh (L7H23_07480).

CAM (Crassulacean acid metabolism), light (module M00169, complete in this genome)
(1) (S)-Malate <=> Pyruvate + CO2. (S)-Malate + NADP+ <=> Pyruvate + CO2 + NADPH + H+ (R00216, EC 1.1.1.40). Catalysed by malate dehydrogenase (oxaloacetate-decarboxylating)(NADP+): L7H23_10375.
(2) Pyruvate <=> Phosphoenolpyruvate. ATP + Pyruvate + Orthophosphate <=> AMP + Phosphoenolpyruvate + Diphosphate (R00206, EC 2.7.9.1). Catalysed by pyruvate, orthophosphate dikinase: ppdK (L7H23_03180), L7H23_09790.

Further reactions
Phosphoenolpyruvate => Pyruvate. ATP + Pyruvate <=> ADP + Phosphoenolpyruvate (R00200, EC 2.7.1.40). Catalysed by pyruvate kinase: pyk (L7H23_15660).
Acetate <=> Acetyl adenylate. ATP + Acetate <=> Diphosphate + Acetyl adenylate (R00316, EC 6.2.1.1). Catalysed by acetyl-CoA synthetase: acs (L7H23_15245).
Acetyl adenylate <=> Acetyl-CoA. Acetyl adenylate + CoA <=> AMP + Acetyl-CoA (R00236, EC 6.2.1.1). Catalysed by acetyl-CoA synthetase: acs.
Acetyl-CoA => Acetoacetyl-CoA. 2 Acetyl-CoA <=> CoA + Acetoacetyl-CoA (R00238, EC 2.3.1.16, 2.3.1.9). Catalysed by acetyl-CoA C-acetyltransferase: L7H23_02260, L7H23_03625, L7H23_03905, L7H23_06420, L7H23_06470, L7H23_15260, L7H23_17155, L7H23_17160; acetyl-CoA acyltransferase: L7H23_07685, L7H23_08245.
Acetyl-CoA => (S)-Malate. (S)-Malate + CoA <=> Acetyl-CoA + H2O + Glyoxylate (R00472, EC 2.3.3.9). Catalysed by malate synthase: L7H23_06220.
Acetyl-CoA => Malonyl-CoA. ATP + Acetyl-CoA + HCO3- <=> ADP + Orthophosphate + Malonyl-CoA (R00742, EC 6.4.1.2). Catalysed by acetyl-CoA carboxylase, biotin carboxylase subunit: accC (L7H23_16835); acetyl-CoA carboxylase carboxyl transferase subunit alpha: L7H23_15320; acetyl-CoA carboxylase carboxyl transferase subunit beta: accD (L7H23_01890); acetyl-CoA carboxylase biotin carboxyl carrier protein: accB (L7H23_16840).
Acetyl-CoA => alpha-Isopropylmalate. alpha-Isopropylmalate + CoA <=> Acetyl-CoA + 3-Methyl-2-oxobutanoic acid + H2O (R01213, EC 2.3.3.13). Catalysed by 2-isopropylmalate synthase: leuA (L7H23_04655).
(R)-Lactate => Pyruvate. (R)-Lactate + 2 Ferricytochrome c <=> Pyruvate + 2 Ferrocytochrome c + 2 H+ (R00197, EC 1.1.2.4). Catalysed by D-lactate dehydrogenase (cytochrome): L7H23_06450.
Oxaloacetate <=> Phosphoenolpyruvate. ATP + Oxaloacetate <=> ADP + Phosphoenolpyruvate + CO2 (R00341, EC 4.1.1.49). Catalysed by phosphoenolpyruvate carboxykinase (ATP): L7H23_13020.
Phosphoenolpyruvate => Pyruvate. Nucleoside triphosphate + Pyruvate <=> NDP + Phosphoenolpyruvate (R02320, EC 2.7.1.40). Catalysed by pyruvate kinase: pyk.
(S)-Malate <=> Fumarate. (S)-Malate <=> Fumarate + H2O (R01082, EC 4.2.1.2). Catalysed by fumarate hydratase, class I: L7H23_13580; fumarate hydratase, class II: fumC (L7H23_08210).
(S)-Lactate => Pyruvate. (S)-Lactate + 2 Ferricytochrome c <=> Pyruvate + 2 Ferrocytochrome c + 2 H+ (R00196, EC 1.1.2.3). Catalysed by L-lactate dehydrogenase (cytochrome): lldD (L7H23_05745), L7H23_14955.
Acetaldehyde <=> Acetate. Acetaldehyde + NAD+ + H2O <=> Acetate + NADH + H+ (R00710, EC 1.2.1.3). Catalysed by aldehyde dehydrogenase (NAD+): L7H23_13430.
Ethanol <=> Acetaldehyde. Ethanol + NAD+ <=> Acetaldehyde + NADH + H+ (R00754, EC 1.1.1.1). Catalysed by S-(hydroxymethyl)glutathione dehydrogenase / alcohol dehydrogenase: L7H23_11720, L7H23_15090; alcohol dehydrogenase, propanol-preferring: L7H23_05355.
(R)-S-Lactoylglutathione => (R)-Lactate. (R)-S-Lactoylglutathione + H2O <=> Glutathione + (R)-Lactate (R01736, EC 3.1.2.6). Catalysed by hydroxyacylglutathione hydrolase: L7H23_16925, gloB (L7H23_17390).
(R)-S-Lactoylglutathione <=> Methylglyoxal. (R)-S-Lactoylglutathione <=> Glutathione + Methylglyoxal (R02530, EC 4.4.1.5). Catalysed by lactoylglutathione lyase: L7H23_17400.

Modules complete in this genome
CAM (Crassulacean acid metabolism), dark (M00168)
Pyruvate oxidation, pyruvate => acetyl-CoA (M00307)
CAM (Crassulacean acid metabolism), light (M00169)
